A KEGG organism pathway
Organism: Geobacillus sp. GHH01 (Prokaryotes > Bacteria > Bacilli > Geobacillus)
Derived from the reference map by orthology, which does not show that the pathway is active here.

Reaction sequence 1
Step 1: L-Arginine => Agmatine. L-Arginine <=> Agmatine + CO2 (R00566, EC 4.1.1.19). Catalysed by arginine decarboxylase: speA (GHH_c10030).
Step 2: Agmatine => Putrescine. Agmatine + H2O <=> Putrescine + Urea (R01157, EC 3.5.3.11). Catalysed by agmatinase: gbh (GHH_c13310), GHH_c19800, speB (GHH_c34990).
Step 3: New starting compound: S-Adenosyl-L-methionine => S-Adenosylmethioninamine. S-Adenosyl-L-methionine + H+ <=> S-Adenosylmethioninamine + CO2 (R00178, EC 4.1.1.50). Catalysed by S-adenosylmethionine decarboxylase: speD (GHH_c13820), speH (GHH_c28070).
Step 4: S-Adenosylmethioninamine + Putrescine => Spermidine. S-Adenosylmethioninamine + Putrescine <=> 5'-Methylthioadenosine + Spermidine (R01920, EC 2.5.1.16). Catalysed by spermidine synthase: speE1 (GHH_c17750), speE2 (GHH_c35000).

Reaction sequence 2
Step 1: L-Ornithine <=> L-Glutamate 5-semialdehyde. L-Ornithine + 2-Oxoglutarate <=> L-Glutamate 5-semialdehyde + L-Glutamate (R00667, EC 2.6.1.13). Catalysed by ornithine--oxo-acid transaminase: rocD (GHH_c02160).
Step 2: L-Glutamate 5-semialdehyde <=> (S)-1-Pyrroline-5-carboxylate. L-Glutamate 5-semialdehyde <=> (S)-1-Pyrroline-5-carboxylate + H2O (R03314). Non-enzymatic.
Step 3: (S)-1-Pyrroline-5-carboxylate <=> L-Proline. L-Proline + NAD+ <=> (S)-1-Pyrroline-5-carboxylate + NADH + H+ (R01248, EC 1.5.1.2). Catalysed by pyrroline-5-carboxylate reductase: proI (GHH_c24180). Alternatively: L-Proline + NADP+ <=> (S)-1-Pyrroline-5-carboxylate + NADPH + H+ (R01251, EC 1.5.1.2). Catalysed by pyrroline-5-carboxylate reductase: proI.
Step 4: L-Proline => (S)-1-Pyrroline-5-carboxylate. L-Proline + Quinone <=> (S)-1-Pyrroline-5-carboxylate + Hydroquinone (R01253, EC 1.5.5.2). Catalysed by proline dehydrogenase: fadM (GHH_c30850).

Reaction sequence 3
Step 1: L-Glutamate => L-Glutamyl 5-phosphate. ATP + L-Glutamate <=> ADP + L-Glutamyl 5-phosphate (R00239, EC 2.7.2.11). Catalysed by glutamate 5-kinase: proB (GHH_c20900).
Step 2: L-Glutamyl 5-phosphate => L-Glutamate 5-semialdehyde. L-Glutamate 5-semialdehyde + Orthophosphate + NADP+ <=> L-Glutamyl 5-phosphate + NADPH + H+ (R03313, EC 1.2.1.41). Catalysed by glutamate-5-semialdehyde dehydrogenase: proA (GHH_c20910).
Step 3: L-Glutamate 5-semialdehyde <=> (S)-1-Pyrroline-5-carboxylate. L-Glutamate 5-semialdehyde <=> (S)-1-Pyrroline-5-carboxylate + H2O (R03314). Non-enzymatic.
Step 4: (S)-1-Pyrroline-5-carboxylate <=> L-Proline. Reaction R01251 (proI), as in step 3 of reaction sequence 2.

Further reactions
  N4-Acetylaminobutanal => 4-Acetamidobutanoate. N4-Acetylaminobutanal + NAD+ + H2O <=> 4-Acetamidobutanoate + NADH + H+ (R05050, EC 1.2.1.3). Catalysed by aldehyde dehydrogenase (NAD+): aldY (GHH_c14930), gbsA2 (GHH_c20800).
  L-Glutamate 5-semialdehyde => L-Glutamate. L-Glutamate 5-semialdehyde + NADP+ + H2O <=> L-Glutamate + NADPH + H+ (R13148, EC 1.2.1.88). Catalysed by 1-pyrroline-5-carboxylate dehydrogenase: rocA (GHH_c02150).
  L-Arginine => L-Ornithine. L-Arginine + H2O <=> L-Ornithine + Urea (R00551, EC 3.5.3.1). Catalysed by arginase: rocF (GHH_c01810).
  N(omega)-Hydroxyarginine => Nitric oxide. 2 N(omega)-Hydroxyarginine + Reduced flavodoxin + 2 Oxygen <=> 2 L-Citrulline + 2 Nitric oxide + Oxidized flavodoxin + 2 H2O (R11713, EC 1.14.14.47). Catalysed by nitric-oxide synthase, bacterial: nos (GHH_c16880).
  L-Arginine => N(omega)-Hydroxyarginine. 2 L-Arginine + 2 Reduced flavodoxin + 2 Oxygen <=> 2 N(omega)-Hydroxyarginine + 2 Oxidized flavodoxin + 2 H2O (R11712, EC 1.14.14.47). Catalysed by nitric-oxide synthase, bacterial: nos.
  4-Aminobutyraldehyde => 4-Aminobutanoate. 4-Aminobutyraldehyde + NADP+ + H2O <=> 4-Aminobutanoate + NADPH + H+ (R01986, EC 1.2.1.3). Catalysed by aldehyde dehydrogenase (NAD+): aldY, gbsA2.
  4-Aminobutyraldehyde => 4-Aminobutanoate. 4-Aminobutyraldehyde + NAD+ + H2O <=> 4-Aminobutanoate + NADH + H+ (R02549, EC 1.2.1.3). Catalysed by aldehyde dehydrogenase (NAD+): aldY, gbsA2.
  L-Glutamate 5-semialdehyde => L-Glutamate. L-Glutamate 5-semialdehyde + NAD+ + H2O <=> L-Glutamate + NADH + H+ (R00245, EC 1.2.1.88). Catalysed by 1-pyrroline-5-carboxylate dehydrogenase: rocA.
  (S)-1-Pyrroline-5-carboxylate => L-Glutamate. (S)-1-Pyrroline-5-carboxylate + NAD+ + 2 H2O <=> L-Glutamate + NADH + H+ (R00707, EC 1.2.1.88). Catalysed by 1-pyrroline-5-carboxylate dehydrogenase: rocA.
  L-1-Pyrroline-3-hydroxy-5-carboxylate => Hydroxyproline. Hydroxyproline + NAD+ <=> L-1-Pyrroline-3-hydroxy-5-carboxylate + NADH + H+ (R03291, EC 1.5.1.2). Catalysed by pyrroline-5-carboxylate reductase: proI.
  L-1-Pyrroline-3-hydroxy-5-carboxylate => Hydroxyproline. Hydroxyproline + NADP+ <=> L-1-Pyrroline-3-hydroxy-5-carboxylate + NADPH + H+ (R03293, EC 1.5.1.2). Catalysed by pyrroline-5-carboxylate reductase: proI.
  L-4-Hydroxyglutamate semialdehyde => L-erythro-4-Hydroxyglutamate. L-erythro-4-Hydroxyglutamate + NADH + H+ <=> L-4-Hydroxyglutamate semialdehyde + NAD+ + H2O (R05051, EC 1.2.1.88). Catalysed by 1-pyrroline-5-carboxylate dehydrogenase: rocA.
  L-erythro-4-Hydroxyglutamate => (4R)-4-Hydroxy-2-oxoglutarate. L-erythro-4-Hydroxyglutamate + 2-Oxoglutarate <=> (4R)-4-Hydroxy-2-oxoglutarate + L-Glutamate (R05052, EC 2.6.1.1). Catalysed by aspartate aminotransferase: aspB (GHH_c22620).
  L-erythro-4-Hydroxyglutamate => (4R)-4-Hydroxy-2-oxoglutarate. D-Aspartate + (4R)-4-Hydroxy-2-oxoglutarate <=> Oxaloacetate + L-erythro-4-Hydroxyglutamate (R05053, EC 2.6.1.21). Catalysed by D-alanine transaminase: dat (GHH_c06250).
  L-1-Pyrroline-3-hydroxy-5-carboxylate => L-erythro-4-Hydroxyglutamate. L-1-Pyrroline-3-hydroxy-5-carboxylate + NAD+ + 2 H2O <=> L-erythro-4-Hydroxyglutamate + NADH + H+ (R04444, EC 1.2.1.88). Catalysed by 1-pyrroline-5-carboxylate dehydrogenase: rocA.
  L-1-Pyrroline-3-hydroxy-5-carboxylate => L-erythro-4-Hydroxyglutamate. L-1-Pyrroline-3-hydroxy-5-carboxylate + NADP+ + 2 H2O <=> L-erythro-4-Hydroxyglutamate + NADPH + H+ (R04445, EC 1.2.1.88). Catalysed by 1-pyrroline-5-carboxylate dehydrogenase: rocA.

Other genes on the map
  yobN (GHH_c03180): putative L-amino-acid oxidase [K03334; EC 1.4.3.2]

This pathway is Arginine and proline metabolism - Geobacillus sp. GHH01.
KEGG pathway ggh00330
Class: Metabolism > Amino acid metabolism

Modules complete in this genome
  Polyamine biosynthesis, arginine => agmatine => putrescine => spermidine (M00133)
  Proline biosynthesis, glutamate => proline (M00015)
  Proline degradation, proline => glutamate (M00970)
  Proline metabolism (M00972)
